SR_BR (itsamit/BovineGut): Exchange and demand reactions
Organism: an organism or community that the file does not name
104 reactions.

Boundary reactions, extracellular space, both ways: H+; Fumarate; Succinate; L-methionine R-oxide; Pb; PPi; Salicin; L-Proline; Na+; Cd2+; Cbl; GLUM; D-Fructose; H2O; L-Glutamate; Cu2+; L-Arabinose; D-Mannitol; chromate; (R)-3-Hydroxybutanoate; GLCN; NH3; Maltose; Nicotinamide ribonucleotide; Glycerol; L-Methionine; D-Glucose; Sucrose; Dulcose; PAN; Xylose; D-Methionine; L-Aspartate; N-Acetyl-D-glucosamine; L-Alanine; Ursin; XAN; L-Asparagine; Sorbitol; Vitamin B12r; D-Alanine; Galactose; Mg; L-Malate; D-Mannose; Phosphate; K+; Zn2+; L-Tryptophan; Sulfate; fe3; Co2+; L-Methionine S-oxide; 2-Oxoglutarate; Hg2+; TRHL; HYXN; H2S2O3; L-Tyrosine; BIOT; O2; Vitamin B12; Uracil; L-Phenylalanine; CELB; L-Lysine; CO2; Oxidized glutathione; Mn2+; TTP; Cl-; ocdca; L-Isoleucine; Heme; Thiamin; Spermidine; Menaquinone 7; Folate; Myristic acid; Ca2+; Fe2+; N2; L-Arginine; Ornithine; Taurine; GABA; Allantoin; Riboflavin; Amylotriose; Cytosine; Maltohexaose; L-Glutamine; meso-2,6-Diaminopimelate; Lanosterol; CoA; L-Histidine; GTP.

Boundary reactions, c0sr, closed by default: glycogen(n-1).

Boundary reactions, c0sr, both ways: S-Adenosyl-4-methylthio-2-oxobutanoate.

Boundary reactions, extracellular space, leaves the system: Cellulose; Cellulose.

Boundary reactions, c0br, both ways: 4-5-dihydroxy-2-3-pentanedione; glycogen(n-1).

Boundary reactions, cytosol, leaves the system: Biomass.